Organism: Homo sapiens
Category: Metabolic

Description:
A triglyceride (TG, triacylglycerol, TAG, or triacylglyceride) is an ester derived from glycerol and three fatty acids. Triglycerides are the main constituents of body fat in humans and other animals, as well as vegetable fat. They are also present in the blood to enable the bidirectional transference of adipose fat and blood glucose from the liver, and are a major component of human skin oils. (Wikipedia) De novo biosynthesis of triglycerides is also known as the phosphatidic acid pathway, and it is mainly associated with the liver and adipose tissue. All membrane-localized enzymes are coloured dark green in the image. First, dihydroxyacetone phosphate (or glycerone phosphate) from glycolysis is used by the cytosolic enzyme glycerol-3-phosphate dehydrogenase [NAD(+)] to synthesize sn-glycerol 3-phosphate. Second, the mitochondrial outer membrane enzyme glycerol-3-phosphate acyltransferase esterifies an acyl-group to the sn-1 position of sn-glycerol 3-phosphate to form 1-acyl-sn-glycerol 3-phosphate (lysophosphatidic acid or LPA). The next three steps are localized to the endoplasmic reticulum membrane. The enzyme 1-acyl-sn-glycerol-3-phosphate acyltransferase converts LPA into phosphatidic acid (1,2-diacyl-sn-glycerol 3-phosphate) by esterifying an acyl-group to the sn-2 position of the glycerol backbone. Next, magnesium-dependent phosphatidate phosphatase catalyzes the conversion of phosphatidic acid into diacylglycerol. Last, the enzyme diacylglycerol O-acyltransferase synthesizes triacylglycerol from diacylglycerol and a fatty acyl-CoA.

Reactions and transport:
1. NADH + Dihydroxyacetone phosphate + Hydrogen Ion => NAD + Glycerol 3-phosphate; enzyme: Glycerol-3-phosphate dehydrogenase [NAD(+)], cytoplasmic (GPD1)
2. Pentadecanoyl-CoA + Glycerol 3-phosphate => Coenzyme A + LPA(15:0/0:0); enzyme: Glycerol-3-phosphate acyltransferase 1, mitochondrial (GPAM)
3. LPA(15:0/0:0) + cis-Vaccenoyl-CoA => Coenzyme A + PA(15:0/18:1(11Z)); enzyme: 1-acyl-sn-glycerol-3-phosphate acyltransferase alpha (AGPAT1)
4. Water + PA(15:0/18:1(11Z)) => DG(15:0/18:1(11Z)/0:0) + Phosphate; enzyme: Phosphatidate phosphatase LPIN1 (LPIN1)
5. DG(15:0/18:1(11Z)/0:0) + Adrenoyl-CoA => Coenzyme A + TG(15:0/18:1(11Z)/22:4(7Z,10Z,13Z,16Z)); enzyme: Diacylglycerol O-acyltransferase 1 (DGAT1)

Linked pathways:
Glycolysis via Dihydroxyacetone phosphate

Proteins:
Glycerol-3-phosphate acyltransferase 1, mitochondrial (GPAM, Q9HCL2); Glycerol-3-phosphate dehydrogenase [NAD(+)], cytoplasmic (GPD1, P21695); 1-acyl-sn-glycerol-3-phosphate acyltransferase alpha (AGPAT1, Q99943); Diacylglycerol O-acyltransferase 1 (DGAT1, O75907); Phosphatidate phosphatase LPIN1 (LPIN1, Q14693)

Metabolites:
Adrenoyl-CoA; Coenzyme A; DG(15:0/18:1(11Z)/0:0); Dihydroxyacetone phosphate; Glycerol 3-phosphate; Hydrogen Ion; LPA(15:0/0:0); NAD; NADH; PA(15:0/18:1(11Z)); Pentadecanoyl-CoA; Phosphate; TG(15:0/18:1(11Z)/22:4(7Z,10Z,13Z,16Z)); Water; cis-Vaccenoyl-CoA

References:
PMID 18238778, PMID 21873652, PMID 16214399, PMID 8944226, PMID 24549054, PMID 7772607, PMID 14702039, PMID 17974005

Pathway: De Novo Triacylglycerol Biosynthesis TG(15:0/18:1(11Z)/22:4(7Z,10Z,13Z,16Z)) (SMP0017171, PW018046)